Oxidative Phosphorylation in an organism or community that the file does not name
Subsystem of iGC535_Chlorobenzene (cristalzucsd/Nitrosomonaseuropaea), a genome-scale metabolic model of an organism or community that the file does not name. It holds 11 reactions and 33 genes.
The model file names no subsystems; reactions are grouped by the subsystem or pathway that their identifiers have in BiGG, VMH, KEGG or MetaCyc, so a group may be only a fragment of its pathway.

1. Thioredoxin reductase (NADPH) (TRDR), EC 1.6.4.5, 1.8.1.9
   H+ + NADPH + Oxidized thioredoxin => NADP+ + Reduced thioredoxin  (cytosol)
   Genes: ALW85_RS10040

2. ATP synthase (four protons for one ATP) (periplasm) (ATPS4rpp), EC 3.6.3.14
   ADP [cytosol] + 4 H+ [periplasm] + Phosphate [cytosol] <=> ATP [cytosol] + H2O [cytosol] + 3 H+ [cytosol]
   Genes: ALW85_RS01040 and ALW85_RS01045 and ALW85_RS01050 and ALW85_RS01055 and ALW85_RS01060 and ALW85_RS01065 and ALW85_RS01070 and ALW85_RS01075

3. Glucose dehydrogenase (ubiquinone-8 as acceptor) (periplasm) (GLCDpp)
   D-Glucose [periplasm] + H2O [periplasm] + Ubiquinone-8 [cytosol] => D-Gluconate [periplasm] + H+ [periplasm] + Ubiquinol-8 [cytosol]
   Genes: ALW85_RS10395

4. NADH dehydrogenase (demethylmenaquinone-8 & 3 protons) (periplasm) (NADH18pp), EC 1.6.5.3
   2-Demethylmenaquinone 8 [cytosol] + 4 H+ [cytosol] + NADH [cytosol] => 2-Demethylmenaquinol 8 [cytosol] + 3 H+ [periplasm] + NAD+ [cytosol]
   Genes: ALW85_RS09185 and ALW85_RS09190 and ALW85_RS09195 and ALW85_RS09200 and ALW85_RS09205 and ALW85_RS09210 and ALW85_RS09215 and ALW85_RS09220 and ALW85_RS09225 and ALW85_RS09230 and ALW85_RS09235 and ALW85_RS09240 and ALW85_RS09245 and ALW85_RS09250

5. NAD(P) transhydrogenase (periplasm) (THD2pp), EC 1.6.1.1
   2 H+ [periplasm] + NADH [cytosol] + NADP+ [cytosol] => 2 H+ [cytosol] + NAD+ [cytosol] + NADPH [cytosol]
   Genes: ALW85_RS04505 and ALW85_RS04500

6. NAD transhydrogenase (NADTRHD), EC 1.6.1.1, 1.6.1.2, 1.6.1.3
   NAD+ + NADPH => NADH + NADP+  (cytosol)
   Genes: ALW85_RS04495 and ALW85_RS04500 and ALW85_RS04505

7. NADH dehydrogenase (ubiquinone-8 & 3 protons) (periplasm) (NADH16pp), EC 1.6.5.3
   4 H+ [cytosol] + NADH [cytosol] + Ubiquinone-8 [cytosol] <=> 3 H+ [periplasm] + NAD+ [cytosol] + Ubiquinol-8 [cytosol]
   Genes: ALW85_RS09225 and ALW85_RS09240 and ALW85_RS09190 and ALW85_RS09230 and ALW85_RS09185 and ALW85_RS09205 and ALW85_RS09245 and ALW85_RS09210 and ALW85_RS09250 and ALW85_RS09200 and ALW85_RS09215 and ALW85_RS09195

8. NADH dehydrogenase (menaquinone-8 & 3 protons) (periplasm) (NADH17pp), EC 1.6.5.3
   4 H+ [cytosol] + Menaquinone 8 [cytosol] + NADH [cytosol] => 3 H+ [periplasm] + Menaquinol 8 [cytosol] + NAD+ [cytosol]
   Genes: ALW85_RS09185 and ALW85_RS09190 and ALW85_RS09195 and ALW85_RS09200 and ALW85_RS09205 and ALW85_RS09210 and ALW85_RS09215 and ALW85_RS09220 and ALW85_RS09225 and ALW85_RS09230 and ALW85_RS09235 and ALW85_RS09240 and ALW85_RS09245 and ALW85_RS09250

9. Cytochrome oxidase bd (menaquinol-8: 2 protons) (periplasm) (CYTBD2pp)
   2 H+ [cytosol] + Menaquinol 8 [cytosol] + 0.5 O2 [cytosol] => H2O [cytosol] + 2 H+ [periplasm] + Menaquinone 8 [cytosol]
   Genes: ALW85_RS01985 and ALW85_RS00830

10. Succinate dehydrogenase (irreversible) (SUCDi)
   Ubiquinone-8 + Succinate => Fumarate + Ubiquinol-8  (cytosol)
   Genes: ALW85_RS05445 and ALW85_RS05450 and ALW85_RS05455 and ALW85_RS12360

11. Fumarate reductase (FRD7)
   Fumarate + Ubiquinol-8 => Ubiquinone-8 + Succinate  (cytosol)
   Genes: ALW85_RS05445 and ALW85_RS05450 and ALW85_RS05455 and ALW85_RS12360